# Microbial metabolism in diverse environments - Planctomicrobium mucosum
KEGG pathway pmus01120
Organism: Planctomicrobium mucosum (Prokaryotes > Bacteria > Planctomycetota > Planctomicrobium)
Derived from the reference map by orthology, which does not show that the pathway is active here.
Only part of this genome's gene assignments is listed here.
Class: Pathway map

Reactions:
* Acetyl phosphate <=> Acetyl-CoA. Acetyl-CoA + Orthophosphate <=> CoA + Acetyl phosphate (R00230, EC 2.3.1.8). Catalysed by putative phosphotransacetylase: pduL (SH668x_003315).
